Folate metabolism in Streptococcus pneumoniae GA47179
Subsystem of AGORA2 Streptococcus pneumoniae GA47179, a genome-scale metabolic model of Streptococcus pneumoniae GA47179, version 2.01. It holds 23 reactions and 17 genes.

reaction | equation | compartment | EC | gene rule | PMID
4-amino-4-deoxychorismate synthase | chorismate + L-glutamine → 4-amino-4-deoxychorismate + L-glutamate | cytosol | 2.6.1.85 | 760829.3.1685_21.peg or 760829.3.593_22.peg | -
4-aminobenzoate synthase | 4-amino-4-deoxychorismate → 4-Aminobenzoate + H+ + Pyruvate | cytosol | 4.1.3.38 | 760829.3.593_22.peg | -
dihydropteroate synthase | 2-Amino-4-hydroxy-6-hydroxymethyl-7,8-dihydropteridine + 4-Aminobenzoate → Dihydropteroate + H2O | cytosol | 2.5.1.15 | CN31_RS04395 | -
dihydrofolate synthase | ATP + Dihydropteroate + L-glutamate → ADP + 7,8-Dihydrofolate + H+ + phosphate | cytosol | 6.3.2.12 | 760829.3.167_11_19.peg or 760829.3.258_11_19.peg | -
dihydrofolate reductase | 7,8-Dihydrofolate + NADP+ ⇌ Folate + NADPH | cytosol | 1.5.1.3 | CN31_RS10280 | -
Dihydrofolate Reductase | 7,8-Dihydrofolate + H+ + NADPH ⇌ NADP+ + 5,6,7,8-Tetrahydrofolate | cytosol | 1.5.1.3 | 760829.3.1468_12.peg | -
TetrahydrofolateL-glutamate gamma-ligase (ADP-forming) | ATP + L-glutamate + 5,6,7,8-Tetrahydrofolate → ADP + H+ + phosphate + Tetrahydrofolyl-[Glu](2) | cytosol | 6.3.2.17 | 760829.3.167_11_19.peg or 760829.3.258_11_19.peg | -
Formate-Tetrahydrofolate Ligase | ATP + Formate + 5,6,7,8-Tetrahydrofolate → 10-Formyltetrahydrofolate + ADP + phosphate | cytosol | 6.3.2.17 | CN31_RS08505 | -
Folylpolyglutamate Synthetase (10Fthf) | 10-Formyltetrahydrofolate + ATP + 4 L-glutamate → 10-formyltetrahydrofolate-[Glu](5) + ADP + 3 H2O + H+ + phosphate | cytosol | 6.3.2.17 | (CN31_RS03950 or CN31_RS04400) and (CN31_RS04400 or CN31_RS03950) | -
Methenyltetrahydrofolate Cyclohydrolase | H2O + 5,10-Methenyltetrahydrofolate ⇌ 10-Formyltetrahydrofolate + H+ | cytosol | 3.5.4.9 | CN31_RS08505 or (CN31_RS06685 and CN31_RS06685) | -
dihydropteroate synthase | 2-Amino-4-hydroxy-6-hydroxymethyl-7,8-dihydropteridine diphosphate + 4-Aminobenzoate → Dihydropteroate + Diphosphate | cytosol | 2.5.1.15 | 760829.3.257.peg | -
Meso-diaminopimelate D-dehydrogenase | meso-2,6-Diaminoheptanedioate + H2O + NADP+ ⇌ H+ + L-2-Amino-6-oxopimelate + NADPH + Ammonium | cytosol | 1.4.1.16 | 760829.3.1867.peg | -
Dihydroneopterin triphosphate pyrophosphatase | 7,8-dihydroneopterin 3-triphosphate(4-) + H2O → Dihydroneopterin monophosphate + H+ + Diphosphate | cytosol | 3.6.1.- | - | -
Dihydroneopterin monophosphate dephosphorylase | Dihydroneopterin monophosphate + H2O → Dihydroneopterin + phosphate | cytosol | 3.6.1.- | - | -
dihydroneopterin aldolase | Dihydroneopterin → 2-Amino-4-hydroxy-6-hydroxymethyl-7,8-dihydropteridine + glycolaldehyde | cytosol | 4.1.2.25 | 760829.3.260_7.peg | -
2-amino-4-hydroxy-6-hydroxymethyldihydropteridine diphosphokinase | 2-Amino-4-hydroxy-6-hydroxymethyl-7,8-dihydropteridine + ATP → 2-Amino-4-hydroxy-6-hydroxymethyl-7,8-dihydropteridine diphosphate + AMP + H+ | cytosol | 2.7.6.3 | 760829.3.260_7.peg | -
5-Formethyltetrahydrofolate Cyclo-Ligase | 5-formyltetrahydrofolate(2-) + ATP → ADP + 5,10-Methenyltetrahydrofolate + phosphate | cytosol | 6.3.3.2 | CN31_RS13150 | -
Methylenetetrahydrofolate Dehydrogenase (NADP) | 5,10-Methylenetetrahydrofolate + NADP+ ⇌ 5,10-Methenyltetrahydrofolate + NADPH | cytosol | 1.5.1.5 | CN31_RS06685 and CN31_RS06685 | -
methylenetetrahydrofolate reductase NADPH2 | 5-Methyltetrahydrofolate + NADP+ ⇌ 2 H+ + 5,10-Methylenetetrahydrofolate + NADPH | cytosol | 1.5.1.20 | CN31_RS05650 | -
GTP 7, 8-8, 9-Dihydrolase | GTP + H2O → Formamidopyrimidine nucleoside triphosphate | cytosol | 3.5.4.16 | CN31_RS04405 | -
Formamidopyrimidine Nucleoside Triphosphate 7, 8-8, 9-Dihydrolase | Formamidopyrimidine nucleoside triphosphate + H2O → 2,5-Diaminopyrimidine nucleoside triphosphate + Formate + H+ | cytosol | 3.5.4.16 | CN31_RS04405 | -
GTP 7, 8-8, 9-Dihydrolase | 2,5-Diaminopyrimidine nucleoside triphosphate → 2,5-Diamino-6-(5-triphosphoryl-3,4-trihydroxy-2-oxopentyl)- amino-4-oxopyrimidine | cytosol | 3.5.4.16 | CN31_RS04405 | -
2-Amino-4-Hydroxy-6- (Erythro-1, 2, 3-Trihydroxypropyl) Dihydropteridine Triphosphate 7, 8-8, 9-Dihydrolase | 7,8-dihydroneopterin 3-triphosphate(4-) + H2O → 2,5-Diamino-6-(5-triphosphoryl-3,4-trihydroxy-2-oxopentyl)- amino-4-oxopyrimidine | cytosol | 3.5.4.16 | CN31_RS04405 | -